One subsystem of Pseudomonas_E_sp_S3_bc03 (TheMEMOLab/SalmonMicrobialGenomeAtlas_SMGA), a genome-scale metabolic model of an organism or community that the file does not name: 3 reactions and 2 genes.

- Dimethylallyl diphosphate + Isopentenyl diphosphate -> Geranyl diphosphate + Diphosphate in the cytosol. Dimethylallyltranstransferase (EC 2.5.1.1), no gene assigned.
- Geranyl diphosphate + Isopentenyl diphosphate -> Farnesyl diphosphate + Diphosphate in the cytosol. Geranyltranstransferase (EC 2.5.1.10), encoded by Pseudomonas_E_sp._S3_bc03__testmultiplegenomes.RAST.CDS.3521.
- Farnesyl diphosphate + Isopentenyl diphosphate -> Diphosphate + trans,trans,cis-Geranylgeranyl diphosphate in the cytosol. Farnesyltranstransferase (Trans, Trans, Cis-Geranylgeranyl Diphosphate-Generating) (EC 2.5.1.-), encoded by Pseudomonas_E_sp._S3_bc03__testmultiplegenomes.RAST.CDS.1555.

Genes: Pseudomonas_E_sp._S3_bc03__testmultiplegenomes.RAST.CDS.1555, Pseudomonas_E_sp._S3_bc03__testmultiplegenomes.RAST.CDS.3521

Subsystem: Cholesterol metabolism